Butanoate metabolism in Ureibacillus thermosphaericus str. Thermo-BF
Subsystem of AGORA 1.03 Ureibacillus thermosphaericus str. Thermo-BF, a genome-scale metabolic model of Ureibacillus thermosphaericus str. Thermo-BF. It holds 8 reactions and 13 genes.

reaction | equation | compartment | EC | gene rule | PMID
(R)-3-Hydroxybutanoate:NAD+ oxidoreductase | (R)-3-hydroxybutyrate + NAD+ <=> acetoacetate + H+ + NADH | cytosol | 1.1.1.30 | g.24961.CDS.2084 | -
R R butanediol dehydrogenase | R R 2 3 Butanediol + NAD+ <=> (R)-Acetoin + H+ + NADH | cytosol | 1.1.1.4 | g.24961.CDS.2495 | -
acetoin dehydrogenase complex | (R)-Acetoin + CoA + NAD+ <=> acetaldehyde + Acetyl-CoA + H+ + NADH | cytosol | - | g.24961.CDS.139 and g.24961.CDS.769 and g.24961.CDS.464 and g.24961.CDS.67 | -
Hydroxymethylglutaryl-CoA lyase | Hydroxymethylglutaryl-CoA => acetoacetate + Acetyl-CoA | cytosol | 4.1.3.4 | g.24961.CDS.2518 | -
acetoacetyl-CoA reductase reversible | Acetoacetyl-CoA + H+ + NADPH => (S)-3-hydroxybutanoyl-CoA(4-) + NADP+ | cytosol | - | g.24961.CDS.193 or g.24961.CDS.193 | -
(S,S)-Butane-2,3-diol:NAD+ oxidoreductase | (S,S)-2,3-Butanediol + NAD+ <=> (S)-Acetoin + H+ + NADH | cytosol | - | g.24961.CDS.2495 | -
acyl-CoA dehydrogenase (butanoyl-CoA) | crotonoyl-CoA(4-) + H+ + NADH <=> Butanoyl-CoA + NAD+ | cytosol | 1.3.1.44, 1.3.1.9, 1.3.99.2 | g.24961.CDS.1927 or g.24961.CDS.5 or g.24961.CDS.514 or g.24961.CDS.822 | -
acyl-CoA dehydrogenase (butanoyl-CoA) | Butanoyl-CoA + FAD => crotonoyl-CoA(4-) + FADH2 | cytosol | - | g.24961.CDS.2550 | -